Carnobacterium_maltaromaticum_S39_bc39__testmultiplegenomes.RAST.fbamodel (TheMEMOLab/SalmonMicrobialGenomeAtlas_SMGA): Valine, leucine and isoleucine degradation
Organism: Carnobacterium maltaromaticum
4 reactions and 3 genes.
The model file names no subsystems; reactions are grouped by the subsystem or pathway that their identifiers have in BiGG, VMH, KEGG or MetaCyc, so a group may be only a fragment of its pathway.

reaction | equation | compartment | EC | gene rule | PMID
L-Isoleucine:2-oxoglutarate aminotransferase | 2-Oxoglutarate + L-Isoleucine ⇌ L-Glutamate + 3MOP | cytosol_0 | 2.6.1.42 | Carnobacterium_maltaromaticum_S39_bc39__testmultiplegenomes.RAST.CDS.4614 | -
L-Valine:2-oxoglutarate aminotransferase | 2-Oxoglutarate + L-Valine ⇌ L-Glutamate + 3-Methyl-2-oxobutanoate | cytosol_0 | 2.6.1.42, 2.6.1.6 | Carnobacterium_maltaromaticum_S39_bc39__testmultiplegenomes.RAST.CDS.4614 | -
L-Leucine:2-oxoglutarate aminotransferase | 2-Oxoglutarate + L-Leucine ⇌ L-Glutamate + 4MOP | cytosol_0 | 2.6.1.42, 2.6.1.6, 2.6.1.67 | Carnobacterium_maltaromaticum_S39_bc39__testmultiplegenomes.RAST.CDS.4614 | -
acetyl CoA propanoyl CoA 2 C acetyltransferase | Acetyl-CoA + Propionyl-CoA ⇌ CoA + 2-Methylacetoacetyl-CoA | cytosol_0 | 2.3.1.16, 2.3.1.9 | Carnobacterium_maltaromaticum_S39_bc39__testmultiplegenomes.RAST.CDS.4370 or Carnobacterium_maltaromaticum_S39_bc39__testmultiplegenomes.RAST.CDS.4371 | -

Genes: Carnobacterium_maltaromaticum_S39_bc39__testmultiplegenomes.RAST.CDS.4614, Carnobacterium_maltaromaticum_S39_bc39__testmultiplegenomes.RAST.CDS.4370, Carnobacterium_maltaromaticum_S39_bc39__testmultiplegenomes.RAST.CDS.4371